A KEGG organism pathway
Organism: Helicobacter pylori Shi112 (Prokaryotes > Bacteria > Campylobacterota > Helicobacter) (part 1 of 2)
The steps and any description are KEGG's general ones. This genome's genes are matched to them by orthology.

## Reaction sequence 1
(1) L-Glutamate <=> L-Glutamyl-tRNA(Glu). tRNA(Glu) + L-Glutamate + ATP <=> L-Glutamyl-tRNA(Glu) + Diphosphate + AMP (R05578, EC 6.1.1.17). Catalysed by glutamyl-tRNA synthetase: gltX (HPSH112_02545).
(2) L-Glutamyl-tRNA(Glu) <=> (S)-4-Amino-5-oxopentanoate. L-Glutamyl-tRNA(Glu) + NADPH + H+ <=> (S)-4-Amino-5-oxopentanoate + tRNA(Glu) + NADP+ (R04109, EC 1.2.1.70). Catalysed by glutamyl-tRNA reductase: hemA (HPSH112_01495).
(3) (S)-4-Amino-5-oxopentanoate <=> 5-Aminolevulinate. 5-Aminolevulinate <=> (S)-4-Amino-5-oxopentanoate (R02272, EC 5.4.3.8). Catalysed by glutamate-1-semialdehyde 2,1-aminomutase: HPSH112_01830.
(4) 5-Aminolevulinate <=> Porphobilinogen. 2 5-Aminolevulinate <=> Porphobilinogen + 2 H2O (R00036, EC 4.2.1.24). Catalysed by porphobilinogen synthase: HPSH112_00800.
(5) Porphobilinogen <=> Hydroxymethylbilane. 4 Porphobilinogen + H2O <=> Hydroxymethylbilane + 4 Ammonia (R00084, EC 2.5.1.61). Catalysed by hydroxymethylbilane synthase: hemC (HPSH112_01485).
(6) Hydroxymethylbilane <=> Uroporphyrinogen III. Hydroxymethylbilane <=> Uroporphyrinogen III + H2O (R03165, EC 4.2.1.75). Catalysed by uroporphyrinogen-III synthase: hemD (HPSH112_06095).
(7) Uroporphyrinogen III <=> Coproporphyrinogen III. Uroporphyrinogen III <=> Coproporphyrinogen III + 4 CO2 (R03197, EC 4.1.1.37). Catalysed by uroporphyrinogen decarboxylase: hemE (HPSH112_03995).
(8) Coproporphyrinogen III <=> Protoporphyrinogen IX. Coproporphyrinogen III + 2 S-Adenosyl-L-methionine <=> Protoporphyrinogen IX + 2 CO2 + 2 L-Methionine + 2 5'-Deoxyadenosine (R06895, EC 1.3.98.3). Catalysed by oxygen-independent coproporphyrinogen III oxidase: HPSH112_03685.
(9) Protoporphyrinogen IX => Protoporphyrin. Protoporphyrinogen IX + 3 Acceptor <=> Protoporphyrin + 3 Reduced acceptor (R12605, EC 1.3.99.-). Catalysed by protoporphyrinogen IX oxidase: HPSH112_07515.
(10) Protoporphyrin <=> Heme. Protoporphyrin + Fe2+ <=> Heme + 2 H+ (R00310, EC 4.98.1.1). Catalysed by protoporphyrin/coproporphyrin ferrochelatase: hemH (HPSH112_05345).

## Reaction sequence 2
(1) Phosphoenolpyruvate + D-Erythrose 4-phosphate <=> 2-Dehydro-3-deoxy-D-arabino-heptonate 7-phosphate. Phosphoenolpyruvate + D-Erythrose 4-phosphate + H2O <=> 2-Dehydro-3-deoxy-D-arabino-heptonate 7-phosphate + Orthophosphate (R01826, EC 2.5.1.54). Catalysed by 3-deoxy-7-phosphoheptulonate synthase: HPSH112_00645.
(2) 2-Dehydro-3-deoxy-D-arabino-heptonate 7-phosphate <=> 3-Dehydroquinate. 2-Dehydro-3-deoxy-D-arabino-heptonate 7-phosphate <=> 3-Dehydroquinate + Orthophosphate (R03083, EC 4.2.3.4). Catalysed by 3-dehydroquinate synthase: aroB (HPSH112_01715).
(3) 3-Dehydroquinate <=> 3-Dehydroshikimate. 3-Dehydroquinate <=> 3-Dehydroshikimate + H2O (R03084, EC 4.2.1.10). Catalysed by 3-dehydroquinate dehydratase II: HPSH112_02320.
(4) 3-Dehydroshikimate <=> Shikimate. Shikimate + NADP+ <=> 3-Dehydroshikimate + NADPH + H+ (R02413, EC 1.1.1.25). Catalysed by shikimate dehydrogenase: aroE (HPSH112_06235).
(5) Shikimate <=> Shikimate 3-phosphate. ATP + Shikimate <=> ADP + Shikimate 3-phosphate (R02412, EC 2.7.1.71). Catalysed by shikimate kinase: aroK (HPSH112_00770).
(6) Shikimate 3-phosphate <=> 5-O-(1-Carboxyvinyl)-3-phosphoshikimate. Phosphoenolpyruvate + Shikimate 3-phosphate <=> Orthophosphate + 5-O-(1-Carboxyvinyl)-3-phosphoshikimate (R03460, EC 2.5.1.19). Catalysed by 3-phosphoshikimate 1-carboxyvinyltransferase: HPSH112_05210.
(7) 5-O-(1-Carboxyvinyl)-3-phosphoshikimate <=> Chorismate. 5-O-(1-Carboxyvinyl)-3-phosphoshikimate <=> Chorismate + Orthophosphate (R01714, EC 4.2.3.5). Catalysed by chorismate synthase: HPSH112_03695.

## Reaction sequence 3
(1) Chorismate <=> Anthranilate. Chorismate + Ammonia <=> Anthranilate + Pyruvate + H2O (R00985, EC 4.1.3.27). Catalysed by anthranilate synthase component I: HPSH112_06430; anthranilate synthase component II: HPSH112_06425. Alternatively: Chorismate + L-Glutamine <=> Anthranilate + Pyruvate + L-Glutamate (R00986, EC 4.1.3.27). Catalysed by anthranilate synthase component I: HPSH112_06430; anthranilate synthase component II: HPSH112_06425.
(2) Anthranilate <=> N-(5-Phospho-D-ribosyl)anthranilate. N-(5-Phospho-D-ribosyl)anthranilate + Diphosphate <=> Anthranilate + 5-Phospho-alpha-D-ribose 1-diphosphate (R01073, EC 2.4.2.18). Catalysed by anthranilate phosphoribosyltransferase: trpD (HPSH112_06420).
(3) N-(5-Phospho-D-ribosyl)anthranilate <=> 1-(2-Carboxyphenylamino)-1-deoxy-D-ribulose 5-phosphate (R03509, EC 5.3.1.24). Catalysed by indole-3-glycerol phosphate synthase / phosphoribosylanthranilate isomerase: HPSH112_06415.
(4) 1-(2-Carboxyphenylamino)-1-deoxy-D-ribulose 5-phosphate <=> Indoleglycerol phosphate. 1-(2-Carboxyphenylamino)-1-deoxy-D-ribulose 5-phosphate <=> Indoleglycerol phosphate + CO2 + H2O (R03508, EC 4.1.1.48). Catalysed by indole-3-glycerol phosphate synthase: HPSH112_01680; indole-3-glycerol phosphate synthase / phosphoribosylanthranilate isomerase: HPSH112_06415.
(5) Indoleglycerol phosphate <=> L-Tryptophan. L-Serine + Indoleglycerol phosphate <=> L-Tryptophan + D-Glyceraldehyde 3-phosphate + H2O (R02722, EC 4.2.1.20). Catalysed by tryptophan synthase alpha chain: trpA (HPSH112_06405); tryptophan synthase beta chain: HPSH112_06410.

## Reaction sequence 4
(1) L-Aspartate <=> 4-Phospho-L-aspartate. ATP + L-Aspartate <=> ADP + 4-Phospho-L-aspartate (R00480, EC 2.7.2.4). Catalysed by aspartate kinase: HPSH112_06120.
(2) 4-Phospho-L-aspartate <=> L-Aspartate 4-semialdehyde. L-Aspartate 4-semialdehyde + Orthophosphate + NADP+ <=> 4-Phospho-L-aspartate + NADPH + H+ (R02291, EC 1.2.1.11). Catalysed by aspartate-semialdehyde dehydrogenase: HPSH112_05925.
(3) L-Aspartate 4-semialdehyde <=> L-Homoserine. L-Homoserine + NAD+ <=> L-Aspartate 4-semialdehyde + NADH + H+ (R01773, EC 1.1.1.3). Catalysed by homoserine dehydrogenase: HPSH112_02875. Alternatively: L-Homoserine + NADP+ <=> L-Aspartate 4-semialdehyde + NADPH + H+ (R01775, EC 1.1.1.3). Catalysed by homoserine dehydrogenase: HPSH112_02875.
(4) L-Homoserine <=> O-Phospho-L-homoserine. ATP + L-Homoserine <=> ADP + O-Phospho-L-homoserine (R01771, EC 2.7.1.39). Catalysed by homoserine kinase: HPSH112_02260.
(5) O-Phospho-L-homoserine <=> L-Threonine. O-Phospho-L-homoserine + H2O <=> L-Threonine + Orthophosphate (R01466, EC 4.2.3.1). Catalysed by threonine synthase: HPSH112_00470.

## Reaction sequence 5
(1) L-Serine <=> O-Acetyl-L-serine. L-Serine + Acetyl-CoA <=> O-Acetyl-L-serine + CoA (R00586, EC 2.3.1.30). Catalysed by serine O-acetyltransferase: HPSH112_06035.
(2) O-Acetyl-L-serine + Hydrogen sulfide <=> L-Cysteine. O-Acetyl-L-serine + Hydrogen sulfide <=> L-Cysteine + Acetate (R00897, EC 2.5.1.47). Catalysed by cysteine synthase: HPSH112_00515.

## Reaction sequence 6 (genes listed for only part of it)
(1) GTP <=> 2,5-Diamino-6-(5-phospho-D-ribosylamino)pyrimidin-4(3H)-one. GTP + 4 H2O <=> Formate + 2,5-Diamino-6-(5-phospho-D-ribosylamino)pyrimidin-4(3H)-one + 2 Orthophosphate (R00425, EC 3.5.4.25). Catalysed by GTP cyclohydrolase II: ribA (HPSH112_02995); 3,4-dihydroxy 2-butanone 4-phosphate synthase / GTP cyclohydrolase II: HPSH112_02985.
(2) 2,5-Diamino-6-(5-phospho-D-ribosylamino)pyrimidin-4(3H)-one <=> 5-Amino-6-(5'-phosphoribosylamino)uracil. 2,5-Diamino-6-(5-phospho-D-ribosylamino)pyrimidin-4(3H)-one + H2O <=> 5-Amino-6-(5'-phosphoribosylamino)uracil + Ammonia (R03459, EC 3.5.4.26). Catalysed by diaminohydroxyphosphoribosylaminopyrimidine deaminase / 5-amino-6-(5-phosphoribosylamino)uracil reductase: HPSH112_07620.
(3) 5-Amino-6-(5'-phosphoribosylamino)uracil <=> 5-Amino-6-(5'-phospho-D-ribitylamino)uracil. 5-Amino-6-(5'-phospho-D-ribitylamino)uracil + NADP+ <=> 5-Amino-6-(5'-phosphoribosylamino)uracil + NADPH + H+ (R03458, EC 1.1.1.193). Catalysed by diaminohydroxyphosphoribosylaminopyrimidine deaminase / 5-amino-6-(5-phosphoribosylamino)uracil reductase: HPSH112_07620.
(4) 5-Amino-6-(5'-phospho-D-ribitylamino)uracil <=> 5-Amino-6-(1-D-ribitylamino)uracil. Reaction R07280. No gene is listed for this step.
(5) New starting compound: D-Ribulose 5-phosphate <=> L-3,4-Dihydroxybutan-2-one 4-phosphate. D-Ribulose 5-phosphate <=> L-3,4-Dihydroxybutan-2-one 4-phosphate + Formate (R07281, EC 4.1.99.12). Catalysed by 3,4-dihydroxy 2-butanone 4-phosphate synthase / GTP cyclohydrolase II: HPSH112_02985.
(6) 5-Amino-6-(1-D-ribitylamino)uracil + L-3,4-Dihydroxybutan-2-one 4-phosphate <=> 6,7-Dimethyl-8-(D-ribityl)lumazine. 5-Amino-6-(1-D-ribitylamino)uracil + L-3,4-Dihydroxybutan-2-one 4-phosphate <=> 6,7-Dimethyl-8-(D-ribityl)lumazine + 2 H2O + Orthophosphate (R04457, EC 2.5.1.78). Catalysed by 6,7-dimethyl-8-ribityllumazine synthase: ribH (HPSH112_00010).
(7) 6,7-Dimethyl-8-(D-ribityl)lumazine <=> Riboflavin. 2 6,7-Dimethyl-8-(D-ribityl)lumazine <=> Riboflavin + 5-Amino-6-(1-D-ribitylamino)uracil (R00066, EC 2.5.1.9). Catalysed by riboflavin synthase: HPSH112_08105.
(8) Riboflavin <=> FMN. ATP + Riboflavin <=> ADP + FMN (R00549, EC 2.7.1.26). Catalysed by riboflavin kinase / FMN adenylyltransferase: HPSH112_02075.
(9) FMN <=> FAD. ATP + FMN <=> Diphosphate + FAD (R00161, EC 2.7.7.2). Catalysed by riboflavin kinase / FMN adenylyltransferase: HPSH112_02075.

## Reaction sequence 7 (genes listed for only part of it)
(1) D-Glyceraldehyde 3-phosphate + Pyruvate <=> 1-Deoxy-D-xylulose 5-phosphate. Pyruvate + D-Glyceraldehyde 3-phosphate <=> 1-Deoxy-D-xylulose 5-phosphate + CO2 (R05636, EC 2.2.1.7). Catalysed by 1-deoxy-D-xylulose-5-phosphate synthase: HPSH112_02025.
(2) 1-Deoxy-D-xylulose 5-phosphate <=> 2-C-Methyl-D-erythritol 4-phosphate. 2-C-Methyl-D-erythritol 4-phosphate + NADP+ <=> 1-Deoxy-D-xylulose 5-phosphate + NADPH + H+ (R05688, EC 1.1.1.267). Catalysed by 1-deoxy-D-xylulose-5-phosphate reductoisomerase: HPSH112_01135.
(3) 2-C-Methyl-D-erythritol 4-phosphate <=> 4-(Cytidine 5'-diphospho)-2-C-methyl-D-erythritol. 2-C-Methyl-D-erythritol 4-phosphate + CTP <=> 4-(Cytidine 5'-diphospho)-2-C-methyl-D-erythritol + Diphosphate (R05633, EC 2.7.7.60). Catalysed by 2-C-methyl-D-erythritol 4-phosphate cytidylyltransferase / 2-C-methyl-D-erythritol 2,4-cyclodiphosphate synthase: ispDF (HPSH112_02410).
(4) 4-(Cytidine 5'-diphospho)-2-C-methyl-D-erythritol <=> 2-Phospho-4-(cytidine 5'-diphospho)-2-C-methyl-D-erythritol. 4-(Cytidine 5'-diphospho)-2-C-methyl-D-erythritol + ATP <=> 2-Phospho-4-(cytidine 5'-diphospho)-2-C-methyl-D-erythritol + ADP (R05634, EC 2.7.1.148). Catalysed by 4-diphosphocytidyl-2-C-methyl-D-erythritol kinase: HPSH112_07305.
(5) 2-Phospho-4-(cytidine 5'-diphospho)-2-C-methyl-D-erythritol <=> 2-C-Methyl-D-erythritol 2,4-cyclodiphosphate. 2-Phospho-4-(cytidine 5'-diphospho)-2-C-methyl-D-erythritol <=> 2-C-Methyl-D-erythritol 2,4-cyclodiphosphate + CMP (R05637, EC 4.6.1.12). Catalysed by 2-C-methyl-D-erythritol 4-phosphate cytidylyltransferase / 2-C-methyl-D-erythritol 2,4-cyclodiphosphate synthase: ispDF.
(6) 2-C-Methyl-D-erythritol 2,4-cyclodiphosphate <=> 1-Hydroxy-2-methyl-2-butenyl 4-diphosphate. 2-C-Methyl-D-erythritol 2,4-cyclodiphosphate + 2 Reduced ferredoxin <=> 1-Hydroxy-2-methyl-2-butenyl 4-diphosphate + H2O + 2 Oxidized ferredoxin (R08689, EC 1.17.7.1). Catalysed by (E)-4-hydroxy-3-methylbut-2-enyl-diphosphate synthase: ispG (HPSH112_03890). Alternatively: 1-Hydroxy-2-methyl-2-butenyl 4-diphosphate + H2O + Oxidized flavodoxin <=> 2-C-Methyl-D-erythritol 2,4-cyclodiphosphate + Reduced flavodoxin (R10859, EC 1.17.7.3). Catalysed by (E)-4-hydroxy-3-methylbut-2-enyl-diphosphate synthase: ispG.
(7) 1-Hydroxy-2-methyl-2-butenyl 4-diphosphate <=> Isopentenyl diphosphate. 1-Hydroxy-2-methyl-2-butenyl 4-diphosphate + 2 Reduced ferredoxin + 2 H+ <=> Isopentenyl diphosphate + 2 Oxidized ferredoxin + H2O (R05884, EC 1.17.7.4). Catalysed by 4-hydroxy-3-methylbut-2-en-1-yl diphosphate reductase: ispH (HPSH112_05215).
(8) Isopentenyl diphosphate <=> Dimethylallyl diphosphate. Reaction R01123. No gene is listed for this step.

## Reaction sequence 8 (genes listed for only part of it)
(1) L-Aspartate <=> 4-Phospho-L-aspartate. Reaction R00480 (HPSH112_06120), as in step 1 of reaction sequence 4.
(2) 4-Phospho-L-aspartate <=> L-Aspartate 4-semialdehyde. Reaction R02291 (HPSH112_05925), as in step 2 of reaction sequence 4.
(3) L-Aspartate 4-semialdehyde <=> (2S,4S)-4-Hydroxy-2,3,4,5-tetrahydrodipicolinate. L-Aspartate 4-semialdehyde + Pyruvate <=> (2S,4S)-4-Hydroxy-2,3,4,5-tetrahydrodipicolinate + H2O (R10147, EC 4.3.3.7). Catalysed by 4-hydroxy-tetrahydrodipicolinate synthase: HPSH112_02440.
(4) (2S,4S)-4-Hydroxy-2,3,4,5-tetrahydrodipicolinate <=> 2,3,4,5-Tetrahydrodipicolinate. 2,3,4,5-Tetrahydrodipicolinate + NAD+ + H2O <=> (2S,4S)-4-Hydroxy-2,3,4,5-tetrahydrodipicolinate + NADH + H+ (R04198, EC 1.17.1.8). Catalysed by 4-hydroxy-tetrahydrodipicolinate reductase: HPSH112_04500. Alternatively: 2,3,4,5-Tetrahydrodipicolinate + NADP+ + H2O <=> (2S,4S)-4-Hydroxy-2,3,4,5-tetrahydrodipicolinate + NADPH + H+ (R04199, EC 1.17.1.8). Catalysed by 4-hydroxy-tetrahydrodipicolinate reductase: HPSH112_04500.
(5) 2,3,4,5-Tetrahydrodipicolinate <=> LL-2,6-Diaminoheptanedioate. Reaction R07613. No gene is listed for this step.
(6) LL-2,6-Diaminoheptanedioate <=> meso-2,6-Diaminoheptanedioate (R02735, EC 5.1.1.7). Catalysed by diaminopimelate epimerase: dapF (HPSH112_04200).
(7) meso-2,6-Diaminoheptanedioate <=> L-Lysine. meso-2,6-Diaminoheptanedioate <=> L-Lysine + CO2 (R00451, EC 4.1.1.20). Catalysed by diaminopimelate decarboxylase: HPSH112_01750.

## Reaction sequence 9 (genes listed for only part of it)
(1) Pyruvate <=> (S)-2-Acetolactate. Reaction R00226. No gene is listed for this step.
(2) (S)-2-Acetolactate <=> 3-Hydroxy-3-methyl-2-oxobutanoic acid (R05071, EC 1.1.1.86). Catalysed by ketol-acid reductoisomerase: HPSH112_01950.
(3) 3-Hydroxy-3-methyl-2-oxobutanoic acid <=> (R)-2,3-Dihydroxy-3-methylbutanoate. (R)-2,3-Dihydroxy-3-methylbutanoate + NADP+ <=> 3-Hydroxy-3-methyl-2-oxobutanoic acid + NADPH + H+ (R04440, EC 1.1.1.86). Catalysed by ketol-acid reductoisomerase: HPSH112_01950.
* Alternative to steps 2-3: (S)-2-Acetolactate => (R)-2,3-Dihydroxy-3-methylbutanoate. (R)-2,3-Dihydroxy-3-methylbutanoate + NADP+ <=> (S)-2-Acetolactate + NADPH + H+ (R04439, EC 1.1.1.86). Catalysed by ketol-acid reductoisomerase: HPSH112_01950.
(4) (R)-2,3-Dihydroxy-3-methylbutanoate <=> 3-Methyl-2-oxobutanoic acid. Reaction R04441. No gene is listed for this step.
(5) 3-Methyl-2-oxobutanoic acid <=> L-Valine. L-Valine + 2-Oxoglutarate <=> 3-Methyl-2-oxobutanoic acid + L-Glutamate (R01214, EC 2.6.1.42). Catalysed by branched-chain amino acid aminotransferase: HPSH112_07435.
(6) New starting compound: 2-Oxobutanoate <=> (S)-2-Aceto-2-hydroxybutanoate. Reaction R08648. No gene is listed for this step.
(7) (S)-2-Aceto-2-hydroxybutanoate <=> (R)-3-Hydroxy-3-methyl-2-oxopentanoate (R05069, EC 1.1.1.86). Catalysed by ketol-acid reductoisomerase: HPSH112_01950.
(8) (R)-3-Hydroxy-3-methyl-2-oxopentanoate <=> (R)-2,3-Dihydroxy-3-methylpentanoate. (R)-2,3-Dihydroxy-3-methylpentanoate + NADP+ <=> (R)-3-Hydroxy-3-methyl-2-oxopentanoate + NADPH + H+ (R05068, EC 1.1.1.86). Catalysed by ketol-acid reductoisomerase: HPSH112_01950.
(9) (R)-2,3-Dihydroxy-3-methylpentanoate <=> (S)-3-Methyl-2-oxopentanoic acid. Reaction R05070. No gene is listed for this step.
(10) (S)-3-Methyl-2-oxopentanoic acid <=> L-Isoleucine. L-Isoleucine + 2-Oxoglutarate <=> (S)-3-Methyl-2-oxopentanoic acid + L-Glutamate (R02199, EC 2.6.1.42). Catalysed by branched-chain amino acid aminotransferase: HPSH112_07435.

## Reaction sequence 10 (genes listed for only part of it)
(1) L-Valine <=> 3-Methyl-2-oxobutanoic acid. Reaction R01214 (HPSH112_07435), as in step 5 of reaction sequence 9.
(2) 3-Methyl-2-oxobutanoic acid <=> 2-Dehydropantoate. 5,10-Methylenetetrahydrofolate + 3-Methyl-2-oxobutanoic acid + H2O <=> Tetrahydrofolate + 2-Dehydropantoate (R01226, EC 2.1.2.11). Catalysed by 3-methyl-2-oxobutanoate hydroxymethyltransferase: panB (HPSH112_02220).
(3) 2-Dehydropantoate <=> (R)-Pantoate. Reaction R02472. No gene is listed for this step.
(4) New starting compound: L-Aspartate <=> beta-Alanine. L-Aspartate <=> beta-Alanine + CO2 (R00489, EC 4.1.1.11). Catalysed by aspartate 1-decarboxylase: HPSH112_00165.
(5) (R)-Pantoate + beta-Alanine <=> Pantothenate. ATP + (R)-Pantoate + beta-Alanine <=> AMP + Diphosphate + Pantothenate (R02473, EC 6.3.2.1). Catalysed by pantoate--beta-alanine ligase: panC (HPSH112_00030).

## Reaction sequence 11 (genes listed for only part of it)
(1) Dimethylallyl diphosphate + Isopentenyl diphosphate <=> Geranyl diphosphate. Dimethylallyl diphosphate + Isopentenyl diphosphate <=> Diphosphate + Geranyl diphosphate (R01658, EC 2.5.1.1). Catalysed by farnesyl diphosphate synthase: HPSH112_04825.
(2) Geranyl diphosphate + Isopentenyl diphosphate <=> trans,trans-Farnesyl diphosphate. Geranyl diphosphate + Isopentenyl diphosphate <=> Diphosphate + trans,trans-Farnesyl diphosphate (R02003, EC 2.5.1.10). Catalysed by farnesyl diphosphate synthase: HPSH112_04825.
(3) trans,trans-Farnesyl diphosphate + Isopentenyl diphosphate <=> Geranylgeranyl diphosphate. Reaction R02061. No gene is listed for this step.

## Further reactions
* Acetyl-CoA <=> Acetoacetyl-CoA. 2 Acetyl-CoA <=> CoA + Acetoacetyl-CoA (R00238, EC 2.3.1.9). Catalysed by acetyl-CoA C-acetyltransferase: HPSH112_03570.
* trans-Anhydromevalonate 5-phosphate <=> Isopentenyl phosphate. trans-Anhydromevalonate 5-phosphate <=> Isopentenyl phosphate + CO2 (R12895, EC 4.1.1.126). Catalysed by flavin prenyltransferase: HPSH112_07475.
* Hydrogen peroxide <=> Oxygen. 2 Hydrogen peroxide <=> Oxygen + 2 H2O (R00009, EC 1.11.1.6). Catalysed by catalase: HPSH112_02580, HPSH112_02630.
* Glycine <=> L-Serine. 5,10-Methylenetetrahydrofolate + Glycine + H2O <=> Tetrahydrofolate + L-Serine (R00945, EC 2.1.2.1). Catalysed by glycine hydroxymethyltransferase: HPSH112_00900.
* Demethylmenaquinol <=> Menaquinol. Demethylmenaquinol + S-Adenosyl-L-methionine <=> Menaquinol + S-Adenosyl-L-homocysteine (R09736, EC 2.1.1.163). Catalysed by demethylmenaquinone methyltransferase / 2-methoxy-6-polyprenyl-1,4-benzoquinol methylase: ubiE (HPSH112_07510).
* 4-Hydroxybenzoate + all-trans-Polyprenyl diphosphate <=> 4-Hydroxy-3-polyprenylbenzoate. all-trans-Polyprenyl diphosphate + 4-Hydroxybenzoate <=> 4-Hydroxy-3-polyprenylbenzoate + Diphosphate (R05000, EC 2.5.1.39). Catalysed by 4-hydroxybenzoate polyprenyltransferase: ubiA (HPSH112_06820).
* 4-Hydroxy-3-polyprenylbenzoate <=> 2-Polyprenylphenol. 2-Polyprenylphenol + CO2 <=> 4-Hydroxy-3-polyprenylbenzoate (R04985, EC 4.1.1.98). Catalysed by 4-hydroxy-3-polyprenylbenzoate decarboxylase: HPSH112_05235; flavin prenyltransferase: HPSH112_07475.
* 2-Methoxy-6-all-trans-polyprenyl-1,4-benzoquinol <=> 5-Methoxy-2-methyl-3-(all-trans-polyprenyl)benzene-1,4-diol. S-Adenosyl-L-methionine + 2-Methoxy-6-all-trans-polyprenyl-1,4-benzoquinol <=> S-Adenosyl-L-homocysteine + 5-Methoxy-2-methyl-3-(all-trans-polyprenyl)benzene-1,4-diol (R09737, EC 2.1.1.201). Catalysed by demethylmenaquinone methyltransferase / 2-methoxy-6-polyprenyl-1,4-benzoquinol methylase: ubiE.
* D-Mannose 6-phosphate <=> D-Mannose 1-phosphate (R01818, EC 5.4.2.8). Catalysed by phosphomannomutase / phosphoglucomutase: HPSH112_06380.
* D-Mannose 1-phosphate <=> GDP-mannose. GTP + D-Mannose 1-phosphate <=> Diphosphate + GDP-mannose (R00885, EC 2.7.7.13). Catalysed by mannose-1-phosphate guanylyltransferase: HPSH112_00200.
* Anthraniloyl-CoA <=> 2-Methylquinolin-4-ol. Anthraniloyl-CoA + 2 Malonyl-CoA <=> 2-Methylquinolin-4-ol + 3 CO2 + 3 CoA (R12049, EC 2.3.1.-). Catalysed by acyl carrier protein: acpP (HPSH112_04230).
* Indoleglycerol phosphate <=> Indole. Indoleglycerol phosphate <=> Indole + D-Glyceraldehyde 3-phosphate (R02340, EC 4.2.1.20). Catalysed by tryptophan synthase alpha chain: trpA; tryptophan synthase beta chain: HPSH112_06410.
* L-Methionine <=> S-Adenosyl-L-methionine. Orthophosphate + Diphosphate + S-Adenosyl-L-methionine <=> ATP + L-Methionine + H2O (R00177, EC 2.5.1.6). Catalysed by S-adenosylmethionine synthetase: HPSH112_01035.
* Acetyl-CoA + Oxaloacetate <=> Citrate. Citrate + CoA <=> Acetyl-CoA + H2O + Oxaloacetate (R00351, EC 2.3.3.1). Catalysed by citrate synthase: gltA (HPSH112_00125).
* Citrate <=> cis-Aconitate. Citrate <=> cis-Aconitate + H2O (R01325, EC 4.2.1.3). Catalysed by aconitate hydratase 2 / 2-methylisocitrate dehydratase: HPSH112_03100.
* cis-Aconitate <=> Isocitrate. Isocitrate <=> cis-Aconitate + H2O (R01900, EC 4.2.1.3). Catalysed by aconitate hydratase 2 / 2-methylisocitrate dehydratase: HPSH112_03100.
* Ammonia <=> L-Glutamine. ATP + L-Glutamate + Ammonia <=> ADP + Orthophosphate + L-Glutamine (R00253, EC 6.3.1.2). Catalysed by glutamine synthetase: HPSH112_04490.
* L-Glutamine <=> Carbamoyl phosphate. 2 ATP + L-Glutamine + HCO3- + H2O <=> 2 ADP + Orthophosphate + L-Glutamate + Carbamoyl phosphate (R00575, EC 6.3.5.5). Catalysed by carbamoyl-phosphate synthase large subunit: carB (HPSH112_04775); carbamoyl-phosphate synthase small subunit: HPSH112_06165.
* Chorismate <=> Prephenate (R01715, EC 5.4.99.5). Catalysed by chorismate mutase: HPSH112_01755.
* Phenylpyruvate <=> L-Phenylalanine. L-Phenylalanine + 2-Oxoglutarate <=> Phenylpyruvate + L-Glutamate (R00694, EC 2.6.1.1). Catalysed by aspartate aminotransferase: HPSH112_03655.
* trans,trans-Farnesyl diphosphate <=> di-trans,poly-cis-Undecaprenyl diphosphate. trans,trans-Farnesyl diphosphate + 8 Isopentenyl diphosphate <=> di-trans,poly-cis-Undecaprenyl diphosphate + 8 Diphosphate (R06447, EC 2.5.1.31). Catalysed by undecaprenyl diphosphate synthase: HPSH112_06080.

The pathway described above: Biosynthesis of secondary metabolites - Helicobacter pylori Shi112
KEGG pathway hhp01110
Class: Pathway map
